C5-Branched dibasic acid metabolism in Xylella fastidiosa (strain M23)
Subsystem of Path2Models BMID000000141017, a genome-scale metabolic model of Xylella fastidiosa (strain M23). It holds 5 reactions and 9 genes.
The model assigns no subsystems; reactions are grouped by the KEGG pathway of their KEGG reaction, so a group may be only a fragment of its pathway. Arrows are two-way because the pipeline did not curate directions.

- H2O + citraconate(2-) <=> D-erythro-3-methylmalate(2-) in the intracellular. R03898 (EC 4.2.1.35), encoded by XfasM23_1484 or XfasM23_1485. KEGG R03898.
- NADH(2-) + CO(2) + 2-oxobutanoate <=> D-erythro-3-methylmalate(2-) + NAD(+) in the intracellular. (2R,3S)-3-methylmalate:NAD+ oxidoreductase (EC 1.1.1.85, 1.1.1.n5), encoded by XfasM23_1483. KEGG R00994.
- H2O + citraconate(2-) <=> D-citramalate(2-) in the intracellular. (R)-2-Methylmalate hydro-lyase (EC 4.2.1.35), encoded by XfasM23_1484 or XfasM23_1485. KEGG R03896.
- H(+) + 2 pyruvate <=> CO(2) + 2-acetyllactate in the intracellular. pyruvate:pyruvate acetaldehydetransferase (decarboxylating) (EC 2.2.1.6, 4.1.3.18), encoded by XfasM23_1108 or XfasM23_1109 or MetaCyc_GJJI_1138_MONOMER or MetaCyc_GJJI_1139_MONOMER. KEGG R00006, R00226.
- CoA + itaconate(2-) + ATP <=> itaconyl-CoA(5-) + ADP + phosphate in the intracellular. Itaconate:CoA ligase (ADP-forming) (EC 6.2.1.5), encoded by XfasM23_2037 or XfasM23_2038. KEGG R02404.

Genes: XfasM23_1484, XfasM23_1485, XfasM23_1483, XfasM23_1108, XfasM23_1109, MetaCyc_GJJI_1138_MONOMER, MetaCyc_GJJI_1139_MONOMER, XfasM23_2037, XfasM23_2038